Arginine and proline metabolism in an organism or community that the file does not name
Subsystem of 1496.6003.PATRIC.KEGGprot.bhi (csbl/cdifficile_diet_interactions), a genome-scale metabolic model of an organism or community that the file does not name. It holds 24 reactions and 50 genes.
The model file names no subsystems; reactions are grouped by the subsystem or pathway that their identifiers have in BiGG, VMH, KEGG or MetaCyc, so a group may be only a fragment of its pathway.
Identifiers like btt:HD73_0482 are KEGG genes, often of other species, which seem to stand in for this genome's matching genes.

1. rxn05124 (rxn05124_c), EC 1.4.3.-, 1.4.3.M3
   gamma-L-Glutamylputrescine + H2O + O2 => gamma-glutamyl-gamma-butyraldehyde + NH3 + H2O2  (cytosol)
   Genes: btt:HD73_0482 or bcoh:BC6307_06830

2. 5-Aminopentanoate:lipoate oxidoreductase (cyclizing) (rxn15368_c), EC 1.21.4.1
   (R)-Lipoic acid + 5-Aminopentanoate <=> D-Proline + Dihydrolipoate  (cytosol)
   Genes: deu:DBW_0111 or aft:BBF96_15365 or btp:D805_1400 or cdf:CD630_32440 or ccha:ELD05_12230 or cdf:CD630_32410 or cdf:CD630_04420 or toc:Toce_1683 or toc:Toce_1679

3. 4-Guanidinobutanamide amidohydrolase (rxn38142_c), EC 3.5.1.4
   4-Guanidinobutanamide + H2O => 4-Guanidinobutanoate + NH3  (cytosol)
   Genes: vei:Veis_0353 or fbt:D770_25305 or lagg:B0E33_10030

4. Urea-1-carboxylate amidohydrolase (rxn00002_c), EC 3.5.1.54
   Allophanate + H2O + 3 H+ => 2 CO2 + 2 NH3  (cytosol)
   Genes: ndp:E2C04_14660 or rle:pRL100433

5. L-erythro-4-Hydroxyglutamate:2-oxoglutarate aminotransferase (rxn32253_c), EC 2.6.1.1, 2.6.1.23
   (2S,4R)-2-amino-4-hydroxypentanedioate + 2-Oxoglutarate <=> (2R)-2-hydroxy-4-oxopentanedioate + L-Glutamate  (cytosol)
   Genes: pdc:CDIF630_03092 or cdf:CD630_13390 or cdf:CD630_01070

6. Amino-Acid N-Acetyltransferase (rxn33610_c), EC 2.3.1.1
   Acetyl-CoA + L-Glutamate => N-Acetyl-L-glutamate + CoA + H+  (cytosol)
   Genes: psyt:DSAG12_03930 or mfz:AOB57_009545 or cdf:CD630_20330 or dsy:DSY1415

7. 2-N-acetyl-L-ornithine:L-glutamate N-acetyltransferase (rxn38121_c), EC 2.3.1.35
   L-Glutamate + N-Acetylornithine <=> Ornithine + N-Acetyl-L-glutamate  (cytosol)
   Genes: cdf:CD630_20330

8. Carbamoyl-phosphate:L-ornithine carbamoyltransferase (rxn28051_c), EC 2.1.3.3
   Ornithine + Carbamoylphosphate => Phosphate + Citrulline + H+  (cytosol)
   Genes: csci:HDCHBGLK_00892 or cdf:CD630_20300

9. N-acetyl-L-citrulline amidohydrolase (rxn28377_c), EC 3.5.1.16
   N-Acetyl-L-citrulline + H2O <=> Acetate + Citrulline  (cytosol)
   Genes: cdf:CD630_03030 or nth:Nther_1854

10. 2-N-acetyl-L-ornithine amidohydrolase (rxn30596_c), EC 3.5.1.14, 3.5.1.16
   N-Acetylornithine + H2O <=> Acetate + Ornithine  (cytosol)
   Genes: cdf:CD630_03030 or nth:Nther_1854

11. Ornithine Decarboxylase (rxn31977_c), EC 4.1.1.17
   Ornithine + H+ => Putrescine + CO2  (cytosol)
   Genes: nsh:GXM_10276

12. Acetyl-Coa:Putrescine N-Acetyltransferase (rxn00855_c), EC 2.3.1.57
   Acetyl-CoA + Putrescine => N-Acetylputrescine + CoA + H+  (cytosol)
   Genes: cdf:CD630_12120 or psn:Pedsa_0823 or fno:Fnod_1206 or cad:Curi_c28520 or bmyc:DJ92_5606 or bcer:BCK_09865 or erd:G7062_03840

13. L-Ornithine Ammonia-Lyase (Cyclizing; L-Proline-Forming) (rxn00471_c), EC 4.3.1.12
   Ornithine => L-Proline + NH3  (cytosol)
   Genes: cdf:CD630_05440

14. 1-pyrroline-5-carboxylate reductase (rxn38909_c), EC 1.5.1.2
   L-Proline + NADP <=> 1-Pyrroline-5-carboxylate + NADPH + 2 H+  (cytosol)
   Genes: cdf:CD630_32810 or tphg:FUT81_06700 or fpla:A4U99_07255 or cdf:CD630_14950

15. 1-pyrroline-5-carboxylate reductase (rxn38910_c), EC 1.5.1.2
   NAD + L-Proline <=> NADH + 2 H+ + 1-Pyrroline-5-carboxylate  (cytosol)
   Genes: cdf:CD630_32810 or tphg:FUT81_06700 or fpla:A4U99_07255 or cdf:CD630_14950

16. Proline Racemase (rxn00933_c), EC 5.1.1.4
   L-Proline => D-Proline  (cytosol)
   Genes: apra:G3A50_21160 or cdf:CD630_32370

17. Creatinine iminohydrolase (rxn02090_c), EC 3.5.4.1, 3.5.4.21
   Creatinine + H2O + H+ <=> N-Methylhydantoin + NH3  (cytosol)
   Genes: loki:Lokiarch_40350

18. N-Methylimidazolidine-2,4-dione amidohydrolase (ATP-hydrolysing) (rxn02281_c), EC 3.5.2.14
   N-Methylhydantoin + 2 H2O + ATP => N-Carbamoylsarcosine + ADP + Phosphate + 2 H+  (cytosol)
   Genes: emu:EMQU_0249 or rhu:A3Q40_03845

19. Creatinine amidohydrolase (rxn01374_c), EC 3.5.2.10
   Creatinine + H2O <=> Creatine  (cytosol)
   Genes: crs:FQB35_12790

20. Agmatinase (rxn33452_c), EC 3.5.3.11
   Agmatine + H2O => Urea + Putrescine  (cytosol)
   Genes: cdf:CD630_08910

21. Atp:L-Arginine Nomega-Phosphotransferase (rxn00396_c), EC 2.7.3.3
   ATP + L-Arginine <=> Phosphoarginine + ADP + H+  (cytosol)
   Genes: nsa:Nitsa_0767

22. N4-Acetylaminobutanal:NAD+ oxidoreductase (rxn33696_c), EC 1.2.1.3
   N4-Acetylaminobutanal + H2O + NAD <=> 4-Acetamidobutanoate + NADH + 2 H+  (cytosol)
   Genes: cdf:CD630_22060

23. 4-Aminobutyraldehyde:NAD+ oxidoreductase (rxn33132_c), EC 1.2.1.3
   4-Aminobutanal + H2O + NADP <=> NADPH + 2 H+ + GABA  (cytosol)
   Genes: cdf:CD630_22060

24. AGMATINE-DEIMINASE-RXN (rxn30602_c), EC 3.5.3.12
   H2O + Agmatine => N-Carbamoylputrescine + NH3  (cytosol)
   Genes: hhy:Halhy_4423